A KEGG organism pathway
Organism: Campylobacter jejuni subsp. jejuni S3 (Prokaryotes > Bacteria > Campylobacterota > Campylobacter)
Projected from a reference pathway through KEGG orthologs, so not all of it need apply to this organism.

Interactions and regulation (reference wiring, genes placed by orthology):
  CJS3_1597 [moaD] activates CJS3_1598 [MOCS2B].
  thiS activates thiF.

Genes:
  CJS3_0229: Cysteine desulfurase [K04487; EC 2.8.1.7]
  trmU (CJS3_0052): tRNA (5-methylaminomethyl-2-thiouridylate)-methyltransferase [K00566; EC 2.8.1.13]
  CJS3_1715: tRNA (5-methylaminomethyl-2-thiouridylate)-methyltransferase [K00566; EC 2.8.1.13]
  CJS3_1598: Possible molybdopterin converting factor, subunit 2 [K03635; EC 2.8.1.12]
  CJS3_0160: Molybdenum cofactor biosynthesis protein A [K03639; EC 4.1.99.22]
  CJS3_1597: Possible molybdopterin converting factor, subunit 1 [K03636]
  moaC (CJS3_0242): Molybdenum cofactor biosynthesis protein C [K03637; EC 4.6.1.17]
  mog (CJS3_0776): Molybdopterin biosynthesis Mog protein, molybdochelatase [K03831; EC 2.7.7.75]
  thiS (CJS3_1096): Sulfur carrier protein ThiS [K03154]
  thiF (CJS3_1095): Sulfur carrier protein adenylyltransferase ThiF [K03148; EC 2.7.7.73]

This pathway is Sulfur relay system - Campylobacter jejuni subsp. jejuni S3.
KEGG pathway cjs04122
Class: Genetic Information Processing > Folding, sorting and degradation
